A KEGG organism pathway
Organism: Salmonella bongori N268-08 (Prokaryotes > Bacteria > Enterobacteria > Salmonella)
Projected from a reference pathway through KEGG orthologs, so not all of it need apply to this organism.

Reactions:
* O-1-Alk-1-enyl-2-acyl-sn-glycero-3-phosphoethanolamine => 1-(1-Alkenyl)-sn-glycero-3-phosphoethanolamine. O-1-Alk-1-enyl-2-acyl-sn-glycero-3-phosphoethanolamine + H2O <=> 1-(1-Alkenyl)-sn-glycero-3-phosphoethanolamine + Carboxylate (R07379, EC 3.1.1.4). Catalysed by phospholipase A1/A2: Phospholipase (A464_4013).
* 1-Radyl-2-acyl-sn-glycero-3-phosphocholine => 1-Organyl-2-lyso-sn-glycero-3-phosphocholine. 1-Radyl-2-acyl-sn-glycero-3-phosphocholine + H2O <=> 1-Organyl-2-lyso-sn-glycero-3-phosphocholine + Carboxylate (R07387, EC 3.1.1.4). Catalysed by phospholipase A1/A2: Phospholipase.

This pathway is Ether lipid metabolism - Salmonella bongori N268-08.
KEGG pathway sbz00565
Class: Metabolism > Lipid metabolism
